1208_or_mb1_mdr_rdr_dp_mb2_lib_bz_fix (JorgeAEP/JorgeEspejel_MasterThesis): Central Metabolism
Organism: an organism or community that the file does not name
6 reactions and 8 genes.
The model file names no subsystems; reactions are grouped by the subsystem or pathway that their identifiers have in BiGG, VMH, KEGG or MetaCyc, so a group may be only a fragment of its pathway.

reaction | equation | compartment | EC | gene rule | PMID
G3PD: Glycerol-3-phosphate dehydrogenase (FAD) | FAD + Glycerol 3-phosphate <-> Dihydroxyacetone phosphate + FADH2 | cytosol | 1.1.5.3, 1.1.99.5 | GJPKOK_03122 | -
IBTMr: Isobutyryl-CoA mutase | Butanoyl-CoA <-> Isobutyryl-CoA | cytosol | 5.4.99.13 | - | -
INS2D: Inositol 2-dehydrogenase | Myo-Inositol + NAD+ -> 2-Inosose + H+ + NADH | cytosol | 1.1.1.18 | GJPKOK_00843 or GJPKOK_03313 or GJPKOK_03320 | -
OCOAT1: 3-oxoacid CoA-transferase (Succinyl-CoA: acetoacetate) | Acetoacetate + Succinyl-CoA <-> Acetoacetyl-CoA + Succinate | cytosol | 2.8.3.5 | (GJPKOK_02681 and GJPKOK_02682) or (GJPKOK_02681 and GJPKOK_03641) or (GJPKOK_03641 and GJPKOK_03642) | -
FRD2rpp: Fumarate reductase / succinate dehydrogenase (irreversible) (periplasmic, membrane potential dissipating) | 2 H+ [periplasm] + Menaquinone 8 [cytosol] + Succinate [cytosol] -> Fumarate [cytosol] + 2 H+ [cytosol] + Menaquinol 8 [cytosol] | several | - | - | -
VACOAI: Vinylacetyl-CoA Delta-isomerase | Vinylacetyl-CoA <-> Crotonoyl-CoA | cytosol | 5.3.3.3 | - | -